One subsystem of bin_133 (David-Lee86/min-com-choc), a genome-scale metabolic model of an organism or community that the file does not name: 4 reactions and 1 gene.

- lactose 6'-phosphate + H2O => D-galactopyranose 6-phosphate + D-glucopyranose in the cytosol. 6-phospho-lactosidase, no gene assigned.
- D-galactopyranose 6-phosphate => D-tagatofuranose 6-phosphate in the cytosol. D-Galactose 6-phosphate ketol-isomerase, encoded by bin_133_contig5_3435_3941_-.
- D-tagatofuranose 6-phosphate + ATP => H+ + D-tagatofuranose 1,6-bisphosphate + ADP in the cytosol. ATP:D-tagatose-6-phosphate 1-phosphotransferase, no gene assigned.
- D-tagatofuranose 1,6-bisphosphate => glycerone phosphate + D-glyceraldehyde 3-phosphate in the cytosol. D-Tagatose 1,6-bisphosphate triosephosphate lyase, no gene assigned.

Subsystem: lactose and galactose degradation I